One subsystem of PS_utrecht_gapfilled_RCH2-xylose (NJPBioInfoProjects/bf768_final_project_psimiae_database), a genome-scale metabolic model of an organism or community that the file does not name: 9 reactions.
The model file names no subsystems; reactions are grouped by the subsystem or pathway that their identifiers have in BiGG, VMH, KEGG or MetaCyc, so a group may be only a fragment of its pathway.

1. (R)-Mevalonate:NAD+ oxidoreductase (CoA-acetylating), EC 1.1.1.88
   2 H+ + HMG-CoA + 2 NADH => Mevalonic acid + 2 NAD + CoA  (cytosol)

2. ATP:(R)-mevalonate 5-phosphotransferase, EC 2.7.1.36
   Mevalonic acid + ATP => H+ + 5-phosphomevalonate + ADP  (cytosol)

3. ATP:(R)-5-phosphomevalonate phosphotransferase, EC 2.7.4.2
   H+ + ATP + 5-phosphomevalonate => 5-diphosphomevalonate + ADP  (cytosol)

4. ATP:(R)-5-diphosphomevalonate carboxy-lyase (adding ATP; isopentenyl-diphosphate-forming), EC 4.1.1.33
   5-diphosphomevalonate + ATP => Phosphate + Isopentenyldiphosphate + ADP + CO2  (cytosol)

5. Undecaprenyl diphosphate synthase, EC 2.5.1.31
   8 Isopentenyldiphosphate + Farnesyldiphosphate => Bactoprenyl diphosphate + 8 H+ + 8 PPi  (cytosol)

6. Geranyl-diphosphate:isopentenyl-diphosphate geranyltrans-transferase, EC 2.5.1.10
   Geranyldiphosphate + Isopentenyldiphosphate => H+ + PPi + Farnesyldiphosphate  (cytosol)

7. (2E,6E)-farnesyl-diphosphate:isopentenyl-diphosphate farnesyltranstransferase (adding 4 isopentenyl units), EC 2.5.1.30
   4 Isopentenyldiphosphate + Farnesyldiphosphate => 4 H+ + 4 PPi + all-trans-Heptaprenyl diphosphate  (cytosol)

8. Dimethylallyl-diphosphate:isopentenyl-diphosphate, EC 2.5.1.1
   DMAPP + Isopentenyldiphosphate => PPi + Geranyldiphosphate + H+  (cytosol)

9. Isopentenyl-diphosphate delta3-delta2-isomerase, EC 5.3.3.2
   Isopentenyldiphosphate => DMAPP  (cytosol)

Subsystem: Terpenoid backbone biosynthesis